One subsystem of lane122s000543_bin.1.p (franciscozorrilla/soil_auxo), a genome-scale metabolic model of an organism or community that the file does not name: 3 reactions.
The model file names no subsystems; reactions are grouped by the subsystem or pathway that their identifiers have in BiGG, VMH, KEGG or MetaCyc, so a group may be only a fragment of its pathway.

- Pyrroloquinoline-quinone + Shikimate <-> 3-Dehydroshikimate + Reduced pyrroloquinoline-quinone in the cytosol. QSDH, no gene assigned.
- Pyrroloquinoline-quinone + Quinate <-> 3-Dehydroquinate + Reduced pyrroloquinoline-quinone in the cytosol. Quinate dehydrogenase  pyrroloquinoline quinone (EC 1.1.5.8, 1.1.99.25), no gene assigned.
- NADP+ + Quinate <-> 3-Dehydroquinate + H+ + NADPH in the cytosol. Quinate dehydrogenase  NADP, no gene assigned.

Subsystem: Phenylalanine, tyrosine and tryptophan biosynthesis